ML_bin_9_pep (JianfengLiu1/Biohydrogen_GEMs_iMeta): Anaplerotic Reactions
Organism: an organism or community that the file does not name
3 reactions and 2 genes.
The model file names no subsystems; reactions are grouped by the subsystem or pathway that their identifiers have in BiGG, VMH, KEGG or MetaCyc, so a group may be only a fragment of its pathway.

reaction | equation | compartment | EC | gene rule | PMID
ME1: Malic enzyme (NAD) | L-Malate + NAD+ → CO2 + NADH + Pyruvate | cytosol | 1.1.1.38, 1.1.1.39 | ML_bin_9_GM001559 | -
ME2: Malic enzyme (NADP) | L-Malate + NADP+ → CO2 + NADPH + Pyruvate | cytosol | 1.1.1.40 | ML_bin_9_GM001559 | -
PPCK: Phosphoenolpyruvate carboxykinase | ATP + Oxaloacetate → ADP + CO2 + Phosphoenolpyruvate | cytosol | 4.1.1.49 | ML_bin_9_GM000404 | -

Genes: ML_bin_9_GM001559, ML_bin_9_GM000404